A KEGG organism pathway
Organism: Myotis myotis (greater mouse-eared bat) (Eukaryotes > Animals > Mammals > Chiroptera) (part 5 of 15)
Projected from a reference pathway through KEGG orthologs, so not all of it need apply to this organism.

Reaction sequence 48
1) L-Methionine <=> S-Adenosyl-L-methionine. Reaction R00177 (MAT2B, MAT2A, MAT1A), as in step 1 of reaction sequence 12.
2) S-Adenosyl-L-methionine <=> S-Adenosyl-L-homocysteine. S-Adenosyl-L-methionine + DNA cytosine <=> S-Adenosyl-L-homocysteine + 5-Methylcytosine in DNA (R04858, EC 2.1.1.37). Catalysed by DNA (cytosine-5)-methyltransferase 1: DNMT1 (118658296); DNA (cytosine-5)-methyltransferase 3: 118654594, DNMT3A (118669217).
3) S-Adenosyl-L-homocysteine <=> L-Homocysteine. S-Adenosyl-L-homocysteine + H2O <=> Adenosine + L-Homocysteine (R00192, EC 3.13.2.1). Catalysed by adenosylhomocysteinase: AHCY (118663274), AHCYL2 (118666419), AHCYL1 (118673385).
4) L-Serine + L-Homocysteine <=> L-Cystathionine. L-Serine + L-Homocysteine <=> L-Cystathionine + H2O (R01290, EC 4.2.1.22). Catalysed by cystathionine beta-synthase: CBS (118676860).

Reaction sequence 49
1) IMP <=> N6-(1,2-Dicarboxyethyl)-AMP. GTP + IMP + L-Aspartate <=> GDP + Orthophosphate + N6-(1,2-Dicarboxyethyl)-AMP (R01135, EC 6.3.4.4). Catalysed by adenylosuccinate synthase: ADSS1 (118655044), ADSS2 (118678776).
2) N6-(1,2-Dicarboxyethyl)-AMP <=> AMP. N6-(1,2-Dicarboxyethyl)-AMP <=> Fumarate + AMP (R01083, EC 4.3.2.2). Catalysed by adenylosuccinate lyase: ADSL.
3) AMP => ADP. ATP + AMP <=> 2 ADP (R00127, EC 2.7.4.3). Catalysed by adenylate kinase: 118658922, AK7 (118660348), 118664893, AK8 (118666929), AK1 (118667027), AK2 (118675949), AK4 (118676081), AK5 (118676731); adenylate kinase: AK6 (118656966); adenylate/nucleoside-diphosphate kinase: AK9. Alternatively: Nucleoside triphosphate + AMP <=> NDP + ADP (R00333, EC 2.7.4.10). Catalysed by nucleoside-triphosphate--adenylate kinase: AK3 (118667507).
4) ADP <=> ATP. ATP + NDP <=> ADP + Nucleoside triphosphate (R00331, EC 2.7.4.6). Catalysed by nucleoside-diphosphate kinase: 118650225, NME4, NME3, NME6, NME2, 118671318, NME7, 118673548; adenylate/nucleoside-diphosphate kinase: AK9.

Reaction sequence 50
1) 1-Phosphatidyl-D-myo-inositol <=> 1-Phosphatidyl-1D-myo-inositol 4-phosphate. ATP + 1-Phosphatidyl-D-myo-inositol <=> ADP + 1-Phosphatidyl-1D-myo-inositol 4-phosphate (R03361, EC 2.7.1.67). Catalysed by phosphatidylinositol 4-kinase A: PI4KA (118678198); phosphatidylinositol 4-kinase type 2: PI4K2B (118667299), PI4K2A (118669888); phosphatidylinositol 4-kinase B: PI4KB (118673797).
2) 1-Phosphatidyl-1D-myo-inositol 4-phosphate <=> 1-Phosphatidyl-D-myo-inositol 4,5-bisphosphate. ATP + 1-Phosphatidyl-1D-myo-inositol 4-phosphate <=> ADP + 1-Phosphatidyl-D-myo-inositol 4,5-bisphosphate (R03469, EC 2.7.1.68). Catalysed by 1-phosphatidylinositol-4-phosphate 5-kinase: PIP5K1C (118658055), PIP5K1B (118667478), PIP5K1A (118673743); phosphatidylinositol-4-phosphate 5-kinase-like protein 1: PIP5KL1 (118667023).
3) 1-Phosphatidyl-D-myo-inositol 4,5-bisphosphate <=> D-myo-Inositol 1,4,5-trisphosphate. 1-Phosphatidyl-D-myo-inositol 4,5-bisphosphate + H2O <=> D-myo-Inositol 1,4,5-trisphosphate + 1,2-Diacyl-sn-glycerol (R03435, EC 3.1.4.11). Catalysed by phosphatidylinositol phospholipase C, gamma-1: PLCG1 (118662889); phosphatidylinositol phospholipase C, delta: PLCD4 (118661227), PLCD1 (118668341), PLCD3 (118671376); phosphatidylinositol phospholipase C, beta: PLCB2 (118649794), PLCB1 (118663015), PLCB4 (118663147), PLCB3 (118665361); phosphatidylinositol phospholipase C, gamma-2: PLCG2 (118674206); phosphatidylinositol phospholipase C, epsilon: PLCE1 (118669941); phosphatidylinositol phospholipase C, zeta: PLCZ1 (118649586); phosphatidylinositol phospholipase C, eta: PLCH2 (118655557), PLCH1 (118676772).
4) D-myo-Inositol 1,4,5-trisphosphate <=> 1D-myo-Inositol 1,3,4,5-tetrakisphosphate. ATP + D-myo-Inositol 1,4,5-trisphosphate <=> ADP + 1D-myo-Inositol 1,3,4,5-tetrakisphosphate (R03433, EC 2.7.1.127). Catalysed by 1D-myo-inositol-triphosphate 3-kinase: ITPKA (118650118), ITPKC (118674791), ITPKB (118678718).

Reaction sequence 51
1) 1D-myo-Inositol 1,3,4,5-tetrakisphosphate <=> 1D-myo-Inositol 1,3,4-trisphosphate. 1D-myo-Inositol 1,3,4,5-tetrakisphosphate + H2O <=> 1D-myo-Inositol 1,3,4-trisphosphate + Orthophosphate (R03430, EC 3.1.3.56). Catalysed by inositol polyphosphate 5-phosphatase INPP5A: INPP5A (118669660); inositol polyphosphate 5-phosphatase INPP5J/K: INPP5K (118671899), INPP5J (118678258).
2) 1D-myo-Inositol 1,3,4-trisphosphate <=> D-myo-Inositol 3,4-bisphosphate. 1D-myo-Inositol 1,3,4-trisphosphate + H2O <=> D-myo-Inositol 3,4-bisphosphate + Orthophosphate (R03427, EC 3.1.3.57). Catalysed by inositol polyphosphate 1-phosphatase: INPP1 (118661461).
3) D-myo-Inositol 3,4-bisphosphate <=> 1D-myo-Inositol 3-phosphate. D-myo-Inositol 3,4-bisphosphate + H2O <=> 1D-myo-Inositol 3-phosphate + Orthophosphate (R04372, EC 3.1.3.66). Catalysed by inositol polyphosphate-4-phosphatase: INPP4A (118652495), INPP4B (118657622).
4) 1D-myo-Inositol 3-phosphate <=> myo-Inositol. 1D-myo-Inositol 3-phosphate + H2O <=> myo-Inositol + Orthophosphate (R01187, EC 3.1.3.25). Catalysed by myo-inositol-1(or 4)-monophosphatase: IMPA2 (118663582), IMPA1 (118670439).

Reaction sequence 52
1) [Protein]-L-serine <=> (Xyl)1 (Ser)1. UDP-D-xylose + [Protein]-L-serine <=> UDP + G00154 (R05925, EC 2.4.2.26). Catalysed by protein xylosyltransferase: XYLT1 (118655757), XYLT2 (118671294).
2) (Xyl)1 (Ser)1 <=> (Gal)1 (Xyl)1 (Ser)1. UDP-D-galactose + G00154 <=> UDP + G00155 (R05926, EC 2.4.1.133). Catalysed by xylosylprotein 4-beta-galactosyltransferase: B4GALT7 (118658036).
3) (Gal)1 (Xyl)1 (Ser)1 <=> (Gal)2 (Xyl)1 (Ser)1. UDP-D-galactose + G00155 <=> UDP + G00156 (R05927, EC 2.4.1.134). Catalysed by galactosylxylosylprotein 3-beta-galactosyltransferase: B3GALT6 (118655568).
4) (Gal)2 (Xyl)1 (Ser)1 <=> (Gal)2 (GlcA)1 (Xyl)1 (Ser)1. UDP-D-glucuronate + G00156 <=> UDP + G00157 (R05928, EC 2.4.1.135). Catalysed by galactosylgalactosylxylosylprotein 3-beta-glucuronosyltransferase 3: B3GAT3 (118648962).

Reaction sequence 53
1) L-Tryptophan <=> 5-Hydroxy-L-tryptophan. Tetrahydrobiopterin + L-Tryptophan + Oxygen <=> 5-Hydroxy-L-tryptophan + Dihydrobiopterin + H2O (R01814, EC 1.14.16.4). Catalysed by tryptophan 5-monooxygenase: TPH2 (118651936), TPH1 (118663522).
2) 5-Hydroxy-L-tryptophan <=> Serotonin. 5-Hydroxy-L-tryptophan <=> Serotonin + CO2 (R02701, EC 4.1.1.28). Catalysed by aromatic-L-amino-acid/L-tryptophan decarboxylase: DDC.
3) Serotonin <=> N-Acetylserotonin. Acetyl-CoA + Serotonin <=> CoA + N-Acetylserotonin (R02911, EC 2.3.1.87). Catalysed by arylalkylamine N-acetyltransferase: AANAT (118672357).
4) N-Acetylserotonin <=> Melatonin. S-Adenosyl-L-methionine + N-Acetylserotonin <=> S-Adenosyl-L-homocysteine + Melatonin (R03130, EC 2.1.1.4). Catalysed by acetylserotonin O-methyltransferase: ASMT (118657291).

Reaction sequence 54 (genes listed for only part of it)
1) L-Histidine <=> Urocanate. L-Histidine <=> Urocanate + Ammonia (R01168, EC 4.3.1.3). Catalysed by histidine ammonia-lyase: HAL (118649432).
2) Urocanate <=> 4-Imidazolone-5-propanoate. 4-Imidazolone-5-propanoate <=> Urocanate + H2O (R02914, EC 4.2.1.49). Catalysed by urocanate hydratase: UROC1 (118663471).
3) 4-Imidazolone-5-propanoate <=> N-Formimino-L-glutamate. 4-Imidazolone-5-propanoate + H2O <=> N-Formimino-L-glutamate (R02288, EC 3.5.2.7). Catalysed by imidazolonepropionase: AMDHD1 (118649434).
4) N-Formimino-L-glutamate <=> N-Formyl-L-glutamate. Reaction R02286. No gene is listed for this step.
5) N-Formyl-L-glutamate <=> L-Glutamate. Reaction R00525. No gene is listed for this step.
- Alternative to steps 4-5: N-Formimino-L-glutamate <=> L-Glutamate. 5-Formiminotetrahydrofolate + L-Glutamate <=> Tetrahydrofolate + N-Formimino-L-glutamate (R02287, EC 2.1.2.5). Catalysed by glutamate formiminotransferase / formiminotetrahydrofolate cyclodeaminase: FTCD (118677267).

Reaction sequence 55
1) Glycine + Lipoylprotein <=> [Protein]-S8-aminomethyldihydrolipoyllysine + CO2 (R03425, EC 1.4.4.2). Catalysed by glycine cleavage system P protein (glycine dehydrogenase): GLDC (118667537).
2) [Protein]-S8-aminomethyldihydrolipoyllysine + Tetrahydrofolate <=> Dihydrolipoylprotein + 5,10-Methylenetetrahydrofolate + Ammonia (R04125, EC 2.1.2.10). Catalysed by glycine cleavage system T protein (aminomethyltransferase): AMT (118668479).
3) Dihydrolipoylprotein <=> Lipoylprotein. Dihydrolipoylprotein + NAD+ <=> Lipoylprotein + NADH + H+ (R03815, EC 1.8.1.4). Catalysed by dihydrolipoyl dehydrogenase: DLD.
4) From the substrate of step 2: Glycine + Tetrahydrofolate <=> Ammonia + 5,10-Methylenetetrahydrofolate. Glycine + Tetrahydrofolate + NAD+ <=> 5,10-Methylenetetrahydrofolate + Ammonia + CO2 + NADH + H+ (R01221, EC 1.4.1.27). Catalysed by glycine cleavage system P protein (glycine dehydrogenase): GLDC; dihydrolipoyl dehydrogenase: DLD; glycine cleavage system T protein (aminomethyltransferase): AMT; glycine cleavage system H protein: 118662072, 118663720, 118666526, GCSH (118674591).

Reaction sequence 56
1) D-Galactose <=> alpha-D-Galactose (R10619, EC 5.1.3.3). Catalysed by aldose 1-epimerase: GALM (118669087).
2) alpha-D-Galactose <=> alpha-D-Galactose 1-phosphate. ATP + alpha-D-Galactose <=> ADP + alpha-D-Galactose 1-phosphate (R01092, EC 2.7.1.6). Catalysed by galactokinase: GALK1 (118671146).
3) alpha-D-Galactose 1-phosphate + UDP-glucose <=> UDP-alpha-D-galactose + D-Glucose 1-phosphate. UDP-glucose + alpha-D-Galactose 1-phosphate <=> D-Glucose 1-phosphate + UDP-alpha-D-galactose (R00955, EC 2.7.7.12). Catalysed by UDPglucose--hexose-1-phosphate uridylyltransferase: GALT (118667368).
4) UDP-alpha-D-galactose <=> UDP-glucose. UDP-glucose <=> UDP-alpha-D-galactose (R00291, EC 5.1.3.2). Catalysed by UDP-glucose 4-epimerase: GALE (118675347).

Reaction sequence 57
1) N-Acylsphingosine <=> Galactosylceramide. UDP-alpha-D-galactose + N-Acylsphingosine <=> UDP + Galactosylceramide (R01500, EC 2.4.1.47). Catalysed by ceramide galactosyltransferase: UGT8 (118652966).
2) Galactosylceramide <=> Sulfatide. 3'-Phosphoadenylyl sulfate + Galactosylceramide <=> Adenosine 3',5'-bisphosphate + Sulfatide (R04017, EC 2.8.2.11). Catalysed by galactosylceramide sulfotransferase: GAL3ST1 (118678303).
3) New starting compound: 1-Alkyl-2-acylglycerol <=> Galactosyl-1-alkyl-2-acylglycerol. 1-Alkyl-2-acylglycerol + UDP-alpha-D-galactose <=> Galactosyl-1-alkyl-2-acylglycerol + UDP (R10804, EC 2.4.1.47). Catalysed by ceramide galactosyltransferase: UGT8.
4) Galactosyl-1-alkyl-2-acylglycerol <=> Seminolipid. 3'-Phosphoadenylyl sulfate + Galactosyl-1-alkyl-2-acylglycerol <=> Adenosine 3',5'-bisphosphate + Seminolipid (R10805, EC 2.8.2.11). Catalysed by galactosylceramide sulfotransferase: GAL3ST1.

Reaction sequence 58 (genes listed for only part of it)
1) Dermatan sulfate <=> (GalNAc)2 (GlcA)1 (LIdoA)1 (S)3. Reaction R07820. No gene is listed for this step.
2) (GalNAc)2 (GlcA)1 (LIdoA)1 (S)3 <=> (GalNAc)2 (GlcA)1 (LIdoA)1 (S)2. G13041 + H2O <=> G13042 + Sulfate (R07821, EC 3.1.6.13). Catalysed by iduronate 2-sulfatase: IDS.
3) (GalNAc)2 (GlcA)1 (LIdoA)1 (S)2 <=> (GalNAc)2 (GlcA)1 (S)2. G13042 + H2O <=> G12336 + L-Iduronic acid (R07822, EC 3.2.1.76). Catalysed by L-iduronidase: IDUA.
4) (GalNAc)2 (GlcA)1 (S)2 <=> (GalNAc)2 (GlcA)1 (S)1. G12336 + H2O <=> G13043 + Sulfate (R07823, EC 3.1.6.12). Catalysed by arylsulfatase B: ARSB (118656318).
5) (GalNAc)2 (GlcA)1 (S)1 <=> DWA-2. G13043 + H2O <=> DWA-2 + N-Acetylgalactosamine (R07824, EC 3.2.1.35). Catalysed by hyaluronoglucosaminidase: SPAM1 (118665788), HYAL4 (118666450), HYAL2 (118668442), HYAL3 (118668452), HYAL1 (118668453).

Reaction sequence 59
1) Acetyl-CoA <=> Malonyl-CoA. ATP + Acetyl-CoA + HCO3- <=> ADP + Orthophosphate + Malonyl-CoA (R00742, EC 6.4.1.2). Catalysed by acetyl-CoA carboxylase / biotin carboxylase 2: ACACB (118678332); acetyl-CoA carboxylase / biotin carboxylase 1: ACACA (118671691).
2) Malonyl-CoA <=> Malonyl-[acyl-carrier protein]. Malonyl-CoA + Acyl-carrier protein <=> CoA + Malonyl-[acyl-carrier protein] (R01626, EC 2.3.1.39, 2.3.1.85). Catalysed by [acyl-carrier-protein] S-malonyltransferase: MCAT (118649443); fatty acid synthase, animal type: FASN.
3) From the substrate of step 1: Acetyl-CoA <=> Acetyl-[acyl-carrier protein]. Acetyl-CoA + Acyl-carrier protein <=> CoA + Acetyl-[acyl-carrier protein] (R01624, EC 2.3.1.85). Catalysed by fatty acid synthase, animal type: FASN.
4) Acetyl-[acyl-carrier protein] + Malonyl-[acyl-carrier protein] <=> Acetoacetyl-[acp]. Reaction R04355 (FASN, OXSM), as in step 1 of reaction sequence 1.

Reaction sequence 60
1) sn-Glycerol 3-phosphate <=> 1-Acyl-sn-glycerol 3-phosphate. sn-Glycerol 3-phosphate + Acyl-CoA <=> 1-Acyl-sn-glycerol 3-phosphate + CoA (R00851, EC 2.3.1.15). Catalysed by glycerol-3-phosphate O-acyltransferase 1/2: GPAT2 (118655214), GPAM (118669744); glycerol-3-phosphate O-acyltransferase 3/4: GPAT4 (118649800), GPAT3 (118670856).
2) 1-Acyl-sn-glycerol 3-phosphate <=> Phosphatidate. Phosphatidate + CoA <=> 1-Acyl-sn-glycerol 3-phosphate + Acyl-CoA (R02241, EC 2.3.1.51). Catalysed by lysophosphatidate acyltransferase: AGPAT2 (118655297), AGPAT1 (118679542); lysocardiolipin and lysophospholipid acyltransferase: LCLAT1 (118669134); lysophospholipid acyltransferase 1/2: MBOAT2 (118669304), MBOAT1 (118676211); lysophosphatidic acid acyltransferase / lysophosphatidylinositol acyltransferase: AGPAT4 (118659763), AGPAT3 (118676868); lysophosphatidiate acyltransferase: AGPAT5 (118653226).
3) Phosphatidate <=> 1,2-Diacyl-sn-glycerol. Phosphatidate + H2O <=> 1,2-Diacyl-sn-glycerol + Orthophosphate (R02239, EC 3.1.3.4). Catalysed by phospholipid phosphatase: PLPP1 (118655937), PLPP2 (118658918), PLPP3 (118677424); phosphatidate phosphatase LPIN: LPIN3 (118663294), LPIN2 (118663520), LPIN1 (118669270).
4) 1,2-Diacyl-sn-glycerol <=> Triacylglycerol. Triacylglycerol + CoA <=> 1,2-Diacyl-sn-glycerol + Acyl-CoA (R02251, EC 2.3.1.20). Catalysed by diacylglycerol O-acyltransferase 1: DGAT1 (118653153); diacylglycerol O-acyltransferase 2: DGAT2 (118664624); 2-acylglycerol O-acyltransferase 3: MOGAT3 (118656933).

Reaction sequence 61
1) D-Fructose 6-phosphate <=> D-Glucosamine 6-phosphate. L-Glutamine + D-Fructose 6-phosphate <=> L-Glutamate + D-Glucosamine 6-phosphate (R00768, EC 2.6.1.16). Catalysed by glutamine---fructose-6-phosphate transaminase (isomerizing): GFPT2 (118658272), GFPT1 (118668905).
2) D-Glucosamine 6-phosphate <=> N-Acetyl-D-glucosamine 6-phosphate. Acetyl-CoA + D-Glucosamine 6-phosphate <=> CoA + N-Acetyl-D-glucosamine 6-phosphate (R02058, EC 2.3.1.4). Catalysed by glucosamine-phosphate N-acetyltransferase: GNPNAT1 (118655433).
3) N-Acetyl-D-glucosamine 6-phosphate <=> N-Acetyl-alpha-D-glucosamine 1-phosphate (R08193, EC 5.4.2.3). Catalysed by phosphoacetylglucosamine mutase: PGM3 (118660379).
4) N-Acetyl-alpha-D-glucosamine 1-phosphate <=> UDP-N-acetyl-alpha-D-glucosamine. UTP + N-Acetyl-alpha-D-glucosamine 1-phosphate <=> Diphosphate + UDP-N-acetyl-alpha-D-glucosamine (R00416, EC 2.7.7.23). Catalysed by UDP-N-acetylglucosamine/UDP-N-acetylgalactosamine diphosphorylase: UAP1L1 (118655273), 118673380.

Reaction sequence 62
1) L-Ornithine <=> L-Glutamate 5-semialdehyde. L-Ornithine + 2-Oxoglutarate <=> L-Glutamate 5-semialdehyde + L-Glutamate (R00667, EC 2.6.1.13). Catalysed by ornithine--oxo-acid transaminase: OAT (118669624).
2) L-Glutamate 5-semialdehyde <=> (S)-1-Pyrroline-5-carboxylate. L-Glutamate 5-semialdehyde <=> (S)-1-Pyrroline-5-carboxylate + H2O (R03314). Non-enzymatic.
3) (S)-1-Pyrroline-5-carboxylate <=> L-Proline. L-Proline + NAD+ <=> (S)-1-Pyrroline-5-carboxylate + NADH + H+ (R01248, EC 1.5.1.2). Catalysed by pyrroline-5-carboxylate reductase: PYCR3 (118653174), PYCR1 (118672356), PYCR2 (118678892), 118679007. Alternatively: L-Proline + NADP+ <=> (S)-1-Pyrroline-5-carboxylate + NADPH + H+ (R01251, EC 1.5.1.2). Catalysed by pyrroline-5-carboxylate reductase: PYCR3, PYCR1, PYCR2, 118679007.
4) L-Proline <=> (S)-1-Pyrroline-5-carboxylate. L-Proline + Quinone <=> (S)-1-Pyrroline-5-carboxylate + Hydroquinone (R01253, EC 1.5.5.2). Catalysed by proline dehydrogenase: 118678176.

Reaction sequence 63
1) C22970 <=> C22971. C22970 + H2O <=> C22971 + Hexadecanoic acid (R13398, EC 3.-.-.-). Catalysed by GPI inositol-deacylase: PGAP1 (118661602).
2) C22971 <=> C22963. C22971 + H2O <=> C22963 + Ethanolamine phosphate (R13399, EC 3.1.-.-). Catalysed by ethanolamine phosphate phosphodiesterase: MPPE1 (118662541).
3) C22963 <=> C22964. C22963 + H2O <=> C22964 + Unsaturated fatty acid (R13394, EC 3.1.1.-). Catalysed by post-GPI attachment to proteins factor 3: PGAP3 (118671804).
4) C22964 <=> C22965. C22964 + Stearoyl-CoA <=> C22965 + CoA (R13396, EC 2.3.1.-). Catalysed by post-GPI attachment to proteins factor 2: PGAP2 (118664717).

Reaction sequence 64
1) 3-Phospho-D-glycerate <=> 3-Phosphonooxypyruvate. 3-Phospho-D-glycerate + NAD+ <=> 3-Phosphonooxypyruvate + NADH + H+ (R01513, EC 1.1.1.95). Catalysed by D-3-phosphoglycerate dehydrogenase / 2-oxoglutarate reductase: 118652694, PHGDH (118672830).
2) 3-Phosphonooxypyruvate <=> O-Phospho-L-serine. O-Phospho-L-serine + 2-Oxoglutarate <=> 3-Phosphonooxypyruvate + L-Glutamate (R04173, EC 2.6.1.52). Catalysed by phosphoserine aminotransferase: PSAT1 (118667434).
3) O-Phospho-L-serine <=> L-Serine. O-Phospho-L-serine + H2O <=> L-Serine + Orthophosphate (R00582, EC 3.1.3.3). Catalysed by phosphoserine phosphatase: PSPH (118655917).

Reaction sequence 65
1) L-Glutamate <=> 4-Aminobutanoate. L-Glutamate <=> 4-Aminobutanoate + CO2 (R00261, EC 4.1.1.15). Catalysed by glutamate decarboxylase: GAD1 (118662227), GAD2 (118673688).
2) 4-Aminobutanoate <=> Succinate semialdehyde. 4-Aminobutanoate + 2-Oxoglutarate <=> Succinate semialdehyde + L-Glutamate (R01648, EC 2.6.1.19). Catalysed by 4-aminobutyrate aminotransferase / (S)-3-amino-2-methylpropionate transaminase: ABAT (118656633).
3) Succinate semialdehyde <=> Succinate. Succinate semialdehyde + NAD+ + H2O <=> Succinate + NADH + H+ (R00713, EC 1.2.1.24). Catalysed by succinate-semialdehyde dehydrogenase: ALDH5A1 (118673342).

Reaction sequence 66
1) Dimethylallyl diphosphate + Isopentenyl diphosphate <=> Geranyl diphosphate. Dimethylallyl diphosphate + Isopentenyl diphosphate <=> Diphosphate + Geranyl diphosphate (R01658, EC 2.5.1.1). Catalysed by farnesyl diphosphate synthase: FDPS (118673211); geranylgeranyl diphosphate synthase, type III: GGPS1 (118678828).
2) Geranyl diphosphate + Isopentenyl diphosphate <=> trans,trans-Farnesyl diphosphate. Geranyl diphosphate + Isopentenyl diphosphate <=> Diphosphate + trans,trans-Farnesyl diphosphate (R02003, EC 2.5.1.10). Catalysed by farnesyl diphosphate synthase: FDPS; geranylgeranyl diphosphate synthase, type III: GGPS1.
3) trans,trans-Farnesyl diphosphate + Isopentenyl diphosphate <=> Geranylgeranyl diphosphate. trans,trans-Farnesyl diphosphate + Isopentenyl diphosphate <=> Diphosphate + Geranylgeranyl diphosphate (R02061, EC 2.5.1.29). Catalysed by geranylgeranyl diphosphate synthase, type III: GGPS1.

Reaction sequence 67
1) (Gal)2 (GlcA)1 (Xyl)1 (Ser)1 <=> (Gal)2 (GalNAc)1 (GlcA)1 (Xyl)1 (Ser)1. UDP-N-acetyl-D-galactosamine + G00157 <=> UDP + G00158 (R05929, EC 2.4.1.174). Catalysed by chondroitin sulfate N-acetylgalactosaminyltransferase 1/2: CSGALNACT1 (118651294), CSGALNACT2 (118670214).
2) (Gal)2 (GalNAc)1 (GlcA)1 (Xyl)1 (Ser)1 <=> (Gal)2 (GalNAc)1 (GlcA)2 (Xyl)1 (Ser)1. UDP-D-glucuronate + G00158 <=> UDP + G00159 (R05931, EC 2.4.1.226). Catalysed by chondroitin polymerizing factor: CHPF (118661346); chondroitin polymerizing factor 2: CHPF2 (118679396); chondroitin sulfate synthase: CHSY3 (118658432), CHSY1 (118679236).
3) (Gal)2 (GalNAc)1 (GlcA)2 (Xyl)1 (Ser)1 <=> (Gal)2 (GalNAc)2 (GlcA)2 (Xyl)1 (Ser)1. UDP-N-acetyl-D-galactosamine + G00159 <=> UDP + G00160 (R05932, EC 2.4.1.175). Catalysed by chondroitin polymerizing factor: CHPF; chondroitin sulfate synthase: CHSY3, CHSY1.

Reaction sequence 68
1) (Gal)2 (GlcA)1 (Xyl)1 (Ser)1 <=> (Gal)2 (GlcA)1 (GlcNAc)1 (Xyl)1 (Ser)1. UDP-N-acetyl-D-glucosamine + G00157 <=> UDP + G00162 (R05930, EC 2.4.1.223). Catalysed by alpha-1,4-N-acetylglucosaminyltransferase EXTL2: EXTL2 (118673469); alpha-1,4-N-acetylglucosaminyltransferase EXTL3: EXTL3 (118657784).
2) (Gal)2 (GlcA)1 (GlcNAc)1 (Xyl)1 (Ser)1 <=> (Gal)2 (GlcA)2 (GlcNAc)1 (Xyl)1 (Ser)1. UDP-D-glucuronate + G00162 <=> UDP + G00163 (R05935, EC 2.4.1.225). Catalysed by glucuronyl/N-acetylglucosaminyl transferase EXT1: EXT1 (118670761); glucuronyl/N-acetylglucosaminyl transferase EXT2: EXT2 (118665109).
3) (Gal)2 (GlcA)2 (GlcNAc)1 (Xyl)1 (Ser)1 <=> (Gal)2 (GlcA)2 (GlcNAc)2 (Xyl)1 (Ser)1. UDP-N-acetyl-D-glucosamine + G00163 <=> UDP + G00164 (R05936, EC 2.4.1.224). Catalysed by alpha-1,4-N-acetylglucosaminyltransferase EXTL1: EXTL1 (118676894); alpha-1,4-N-acetylglucosaminyltransferase EXTL3: EXTL3.

Reaction sequence 69
1) L-Arginine <=> Guanidinoacetate. L-Arginine + Glycine <=> L-Ornithine + Guanidinoacetate (R00565, EC 2.1.4.1). Catalysed by glycine amidinotransferase: GATM (118651290).
2) Guanidinoacetate <=> Creatine. S-Adenosyl-L-methionine + Guanidinoacetate <=> S-Adenosyl-L-homocysteine + Creatine (R01883, EC 2.1.1.2). Catalysed by guanidinoacetate N-methyltransferase: GAMT (118658661).
3) Creatine <=> Phosphocreatine. ATP + Creatine <=> ADP + Phosphocreatine (R01881, EC 2.7.3.2). Catalysed by creatine kinase: 118650940, CKB (118655052), CKMT2 (118656777); creatine kinase M-type: CKM (118674599).
4) Phosphocreatine <=> Creatinine. Phosphocreatine <=> Creatinine + Orthophosphate (R07420). Non-enzymatic.

Reaction sequence 70
1) Cholic acid <=> Choloyl-CoA. ATP + Cholic acid + CoA <=> AMP + Diphosphate + Choloyl-CoA (R02794, EC 6.2.1.7). Catalysed by solute carrier family 27 (fatty acid transporter), member 5: SLC27A5 (118657417).
2) Choloyl-CoA <=> Taurocholate. Choloyl-CoA + Taurine <=> CoA + Taurocholate (R03720, EC 2.3.1.65). Catalysed by bile acid-CoA:amino acid N-acyltransferase: 118667244, 118667245.
3) From the product of step 1: Choloyl-CoA <=> Glycocholate. Choloyl-CoA + Glycine <=> CoA + Glycocholate (R03718, EC 2.3.1.65). Catalysed by bile acid-CoA:amino acid N-acyltransferase: 118667244, 118667245.

Reaction sequence 71
1) L-Glutamate <=> L-Glutamyl 5-phosphate. ATP + L-Glutamate <=> ADP + L-Glutamyl 5-phosphate (R00239, EC 2.7.2.11). Catalysed by delta-1-pyrroline-5-carboxylate synthetase: ALDH18A1 (118669927).
2) L-Glutamyl 5-phosphate <=> L-Glutamate 5-semialdehyde. L-Glutamate 5-semialdehyde + Orthophosphate + NADP+ <=> L-Glutamyl 5-phosphate + NADPH + H+ (R03313, EC 1.2.1.41). Catalysed by delta-1-pyrroline-5-carboxylate synthetase: ALDH18A1.
3) L-Glutamate 5-semialdehyde <=> (S)-1-Pyrroline-5-carboxylate. L-Glutamate 5-semialdehyde <=> (S)-1-Pyrroline-5-carboxylate + H2O (R03314). Non-enzymatic.
4) (S)-1-Pyrroline-5-carboxylate <=> L-Proline. Reaction R01251 (PYCR3, PYCR1, PYCR2, 118679007), as in step 3 of reaction sequence 62.

Reaction sequence 72
1) Triacylglycerol <=> 1,2-Diacyl-sn-glycerol. Triacylglycerol + H2O <=> 1,2-Diacyl-sn-glycerol + Fatty acid (R02250, EC 3.1.1.3). Catalysed by bile salt-stimulated lipase: 118666919, 118666920, 118666921, 118666923; patatin-like phospholipase domain-containing protein 3: 118648938, 118649720, 118650109, PNPLA3 (118650378), 118650379, 118650766; pancreatic triacylglycerol lipase: PNLIP (118669710); pancreatic lipase-related protein 1: PNLIPRP1 (118669712); pancreatic lipase-related protein 2: 118670237; pancreatic lipase-related protein 3: PNLIPRP3 (118669713); gastric triacylglycerol lipase: LIPF (118670246); patatin-like phospholipase domain-containing protein 2: PNPLA2 (118648996); hepatic triacylglycerol lipase: LIPC (118652773); endothelial lipase: LIPG (118663331).
2) 1,2-Diacyl-sn-glycerol <=> 1-Acylglycerol. 1,2-Diacyl-sn-glycerol + H2O <=> 1-Acylglycerol + Fatty acid (R02687, EC 3.1.1.3). Catalysed by bile salt-stimulated lipase: 118666919, 118666920, 118666921, 118666923; patatin-like phospholipase domain-containing protein 3: 118648938, 118649720, 118650109, PNPLA3, 118650379, 118650766; pancreatic triacylglycerol lipase: PNLIP; pancreatic lipase-related protein 1: PNLIPRP1; pancreatic lipase-related protein 2: 118670237; pancreatic lipase-related protein 3: PNLIPRP3; gastric triacylglycerol lipase: LIPF; patatin-like phospholipase domain-containing protein 2: PNPLA2; hepatic triacylglycerol lipase: LIPC; endothelial lipase: LIPG.
3) 1-Acylglycerol <=> Glycerol. 1-Acylglycerol + H2O <=> Glycerol + Fatty acid (R01351, EC 3.1.1.23). Catalysed by acylglycerol lipase: MGLL (118662710); abhydrolase domain-containing protein 16A: ABHD16A (118679531).

Reaction sequence 73
1) Propanoyl-CoA <=> (S)-Methylmalonyl-CoA. ATP + Propanoyl-CoA + HCO3- <=> ADP + Orthophosphate + (S)-Methylmalonyl-CoA (R01859, EC 6.4.1.3). Catalysed by propionyl-CoA carboxylase alpha subunit: PCCA (118649783); propionyl-CoA carboxylase beta subunit: PCCB (118668144).
2) (S)-Methylmalonyl-CoA <=> (R)-Methylmalonyl-CoA. (R)-Methylmalonyl-CoA <=> (S)-Methylmalonyl-CoA (R02765, EC 5.1.99.1). Catalysed by methylmalonyl-CoA/ethylmalonyl-CoA epimerase: MCEE (118679196).
3) (R)-Methylmalonyl-CoA <=> Succinyl-CoA (R00833, EC 5.4.99.2). Catalysed by methylmalonyl-CoA mutase: MMUT (118659980).

Reaction sequence 74
1) alpha-D-Glucose <=> alpha-D-Glucose 6-phosphate. Reaction R01786 (HK3, HK2, HK1, HKDC1, GCK), as in step 1 of reaction sequence 8.
2) alpha-D-Glucose 6-phosphate <=> D-Glucose 1-phosphate. D-Glucose 1-phosphate <=> alpha-D-Glucose 6-phosphate (R00959, EC 5.4.2.2). Catalysed by phosphoglucomutase: PGM1 (118676165); phosphoglucomutase / phosphopentomutase: PGM2 (118667557).
3) D-Glucose 1-phosphate <=> UDP-glucose. UTP + D-Glucose 1-phosphate <=> Diphosphate + UDP-glucose (R00289, EC 2.7.7.9). Catalysed by UTP--glucose-1-phosphate uridylyltransferase: UGP2 (118668945).

Reaction sequence 75
1) Choline <=> Betaine aldehyde. Choline + Acceptor <=> Betaine aldehyde + Reduced acceptor (R01025, EC 1.1.99.1). Catalysed by choline dehydrogenase: CHDH (118667977).
2) Betaine aldehyde <=> Betaine. Betaine aldehyde + NAD+ + H2O <=> Betaine + NADH + 2 H+ (R02565, EC 1.2.1.8). Catalysed by aldehyde dehydrogenase family 7 member A1: ALDH7A1. Alternatively: Betaine aldehyde + NADP+ + H2O <=> Betaine + NADPH + 2 H+ (R02566, EC 1.2.1.8). Catalysed by aldehyde dehydrogenase family 7 member A1: ALDH7A1.

Reaction sequence 76
1) Lactosylceramide <=> GM3. CMP-N-acetylneuraminate + Lactosylceramide <=> CMP + GM3 (R05937, EC 2.4.3.9). Catalysed by lactosylceramide alpha-2,3-sialyltransferase (sialyltransferase 9): ST3GAL5 (118668784).
2) GM3 <=> GD3. CMP-N-acetylneuraminate + GM3 <=> CMP + GD3 (R05940, EC 2.4.3.8). Catalysed by alpha-N-acetylneuraminate alpha-2,8-sialyltransferase (sialyltransferase 8A): ST8SIA1 (118650342).
3) GD3 <=> GT3. CMP-N-acetylneuraminate + GD3 <=> CMP + GT3 (R05947, EC 2.4.3.8). Catalysed by alpha-N-acetyl-neuraminate alpha-2,8-sialyltransferase (sialyltransferase 8E): ST8SIA5 (118663789); alpha-N-acetylneuraminate alpha-2,8-sialyltransferase (sialyltransferase 8A): ST8SIA1.

Reaction sequence 77
1) Choline <=> Choline phosphate. ATP + Choline <=> ADP + Choline phosphate (R01021, EC 2.7.1.32). Catalysed by choline/ethanolamine kinase: CHKB (118657395), CHKA (118665204).
2) Choline phosphate <=> CDP-choline. CTP + Choline phosphate <=> Diphosphate + CDP-choline (R01890, EC 2.7.7.15). Catalysed by choline-phosphate cytidylyltransferase: PCYT1B (118654398), PCYT1A (118675187).

This pathway is Metabolic pathways - Myotis myotis (greater mouse-eared bat).
KEGG pathway mmyo01100
